AGORA2 Streptococcus mutans TCI 86: Fatty acid oxidation
Organism: Streptococcus mutans TCI 86
10 reactions and 7 genes.

reaction | equation | compartment | EC | gene rule | PMID
Acetyl Coenzyme A Carboxylase | Acetyl-CoA + ATP + Bicarbonate => ADP + H+ + Malonyl-CoA + phosphate | cytosol | 6.4.1.2 | K5I_RS0104475 | -
Acylcoa Hydrolase, Cis, Cis-11, 14-Eicosadienoyl Coenzyme A | cis,cis-11,14-eicosadienoyl-CoA + H2O => CoA + Cis,Cis-11,14-Eicosadienoic Acid + H+ | cytosol | - | WP_002281911.1 or K5I_RS0100525 | -
(13Z,16Z)-Docosadi-13,16-enoyl-CoA hydrolase | (13Z,16Z)-Docosadi-13,16-enoyl-CoA + H2O <=> CoA + 13,16-Docosadienoic acid + 2 H+ | cytosol | - | WP_002281911.1 or K5I_RS0100525 | -
fatty-acyl-ACP hydrolase | H2O + Octanoyl-ACP (n-C8:0ACP) => acyl carrier protein + H+ + octanoate (n-C8:0) | cytosol | 3.1.2.21 | WP_002281911.1 or K5I_RS0100525 | -
Acetyl Coenzyme A Acp Transacylase | acyl carrier protein + Acetyl-CoA <=> Acetyl-ACP + CoA | cytosol | 2.3.1.38 | K5I_RS0107640 and K5I_RS0107615 | -
fatty-acyl-ACP hydrolase | Decanoyl-ACP (n-C10:0ACP) + H2O <=> acyl carrier protein + caprate + H+ | cytosol | - | WP_002281911.1 or K5I_RS0100525 | -
Palmitoyl Coenzyme A Hydrolase | clupanodonyl CoA + H2O => clupanodonic acid + CoA + H+ | cytosol | 3.1.2.2 | WP_002281911.1 or K5I_RS0100525 | -
Palmitoyl Coenzyme A Hydrolase | 11Z,14Z,17Z-Eicosatrienoyl Coenzyme A + H2O => 11,14,17-Eicosatrienoic acid + CoA + H+ | cytosol | 3.1.2.2 | K5I_RS0100525 or WP_002281911.1 | -
Palmitoyl Coenzyme A Hydrolase | adrenyl coenzyme A + H2O => adrenic acid + CoA + H+ | cytosol | 3.1.2.2 | WP_002281911.1 or K5I_RS0100525 | -
Palmitoyl-CoA:retinol O-acyltransferase | O2 + Palmitoyl-CoA (n-C16:0CoA) + All-trans-Retinol => Retinyl Palmitate + CoA + H2O | cytosol | - | K5I_RS0104610 or pta [WP_002267685.1] | -